Glyoxylate and dicarboxylate metabolism in Salmonella enterica subsp enterica serovar Agona str 46 E 09
Subsystem of AGORA2 Salmonella enterica subsp enterica serovar Agona str 46 E 09, a genome-scale metabolic model of Salmonella enterica subsp enterica serovar Agona str 46 E 09, version 2.01. It holds 13 reactions and 37 genes.

reaction | equation | compartment | EC | gene rule | PMID
2-Hydroxy-3-oxoadipate glyoxylate-lyase (carboxylating) | 2-Hydroxy-3-oxoadipate + CO2 <=> 2-Oxoglutarate + glyoxylate + H+ | cytosol | - | SA46_RS14625 | -
glyoxalate carboligase | 2 glyoxylate + H+ => 2-Hydroxy-3-oxopropanoate + CO2 | cytosol | 4.1.1.47 | SA46_RS12630 or WP_001096868.1 | -
hydroxypyruvate isomerase | 3-hydroxypyruvate <=> 2-Hydroxy-3-oxopropanoate | cytosol | 5.3.1.22 | SA46_RS17490 or WP_006493798.1 or SA46_RS12625 | -
tartronate semialdehyde reductase irreversible | 2-Hydroxy-3-oxopropanoate + H+ + NADH => D-glycerate + NAD+ | cytosol | - | (SA46_RS21870 or WP_000765815.1 or WP_000178106.1 or SA46_RS12620) or (SA46_RS21870 or SA46_RS12620 or WP_000178106.1 or WP_000765815.1) | -
Glycerate Kinase | ATP + D-glycerate => D-Glycerate 2-phosphate + ADP + H+ | cytosol | 2.7.1.165, 2.7.1.31 | SA46_RS25070 or SA46_RS08505 | -
tartronate semialdehyde reductase, NADP | 2-Hydroxy-3-oxopropanoate + H+ + NADPH <=> D-glycerate + NADP+ | cytosol | 1.1.1.60 | (SA46_RS21870 or WP_000765815.1 or WP_000178106.1 or SA46_RS12620) or (SA46_RS21870 or WP_000765815.1 or WP_000178106.1 or SA46_RS12620) | -
Glyoxylate Oxidase | glyoxylate + H2O + NAD+ => 2 H+ + NADH + oxalate(2-) | cytosol | - | WP_000183988.1 or WP_000153505.1 or WP_001075642.1 or WP_000985847.1 or WP_001097674.1 or SA46_RS07730 | -
Glyoxylate synthase, reversible | CoA + H+ + L-malate <=> Acetyl-CoA + glyoxylate + H2O | cytosol | 2.3.3.9 | 1265623.3.2698_44.peg | -
formamidase | Formamide + H2O => Formate + Ammonium | cytosol | 3.5.1.49 | - | -
Formate Dehydrogenase | Formate + NAD+ => CO2 + NADH | cytosol | 1.2.1.2 | SA46_RS13745 or (SA46_RS13730 or SA46_RS13735) or SA46_RS13740 or (SA46_RS18095 or SA46_RS06055) or SA46_RS18085 or SA46_RS18090 or SA46_RS18100 | -
lacaldehyde reductase (S-propane-1,2-diol forming) | H+ + (S)-lactaldehyde + NADH <=> (S)-propane-1,2-diol + NAD+ | cytosol | 1.1.1.77 | (SA46_RS17805 or WP_000009261.1 or WP_000013562.1) or (WP_000013562.1 or SA46_RS17805 or WP_000009261.1) | -
Phosphoglycolate Phosphatase | 2-phosphonatoglycolate(3-) + H2O => glycolate + phosphate | cytosol | 3.1.3.18 | SA46_RS28085 or WP_000359652.1 | -
L(+)-tartrate dehydratase | L-tartrate => H2O + Oxaloacetate | cytosol | 4.2.1.32 | SA46_RS11935 or (SA46_RS24335 or SA46_RS29755 or SA46_RS11930) | -

Genes: SA46_RS14625, SA46_RS13745, SA46_RS13730, SA46_RS13735, SA46_RS13740, SA46_RS18095, SA46_RS06055, SA46_RS18085, SA46_RS18090, SA46_RS18100, SA46_RS12630, WP_001096868.1, WP_000183988.1, WP_000153505.1, WP_001075642.1, WP_000985847.1, WP_001097674.1, SA46_RS07730, 1265623.3.2698_44.peg, SA46_RS25070, SA46_RS08505, SA46_RS17490, WP_006493798.1, SA46_RS12625, SA46_RS17805, WP_000009261.1, WP_000013562.1, SA46_RS28085, WP_000359652.1, SA46_RS11935, SA46_RS24335, SA46_RS29755, SA46_RS11930, SA46_RS21870, WP_000765815.1, WP_000178106.1, SA46_RS12620